Ascorbate and aldarate metabolism - Altererythrobacter sp. N1
KEGG pathway altn00053
Organism: Altererythrobacter sp. N1 (Prokaryotes > Bacteria > Alphaproteobacteria > Altererythrobacter)
Projected from a reference pathway through KEGG orthologs, so not all of it need apply to this organism.
Only part of this genome's gene assignments is listed here.
Class: Metabolism > Carbohydrate metabolism

## Reactions
  UDP-glucuronate <=> UDP-D-galacturonate (R01385, EC 5.1.3.6). Catalysed by UDP-glucuronate 4-epimerase: LBX01_03075, LBX01_03190.
  D-Glucuronolactone <=> D-Glucarate. D-Glucuronolactone + NAD+ + 2 H2O <=> D-Glucarate + NADH + H+ (R02957, EC 1.2.1.3). Catalysed by aldehyde dehydrogenase (NAD+): LBX01_06660.
  2,5-Dioxopentanoate <=> 2-Oxoglutarate. 2,5-Dioxopentanoate + NADP+ + H2O <=> 2-Oxoglutarate + NADPH + H+ (R00264, EC 1.2.1.3). Catalysed by aldehyde dehydrogenase (NAD+): LBX01_06660.

## Modules complete in this genome
  UDP-GlcA/GalA biosynthesis, UDP-Glc => UDP-GlcA => UDP-GalA (M00999)
